Oxidative Phosphorylation in Peptoniphilus grossensis ph5
Subsystem of EMBL GEMs Peptoniphilus grossensis ph5, a genome-scale metabolic model of Peptoniphilus grossensis ph5. It holds 3 reactions and 6 genes.
The model file names no subsystems; reactions are grouped by the subsystem or pathway that their identifiers have in BiGG, VMH, KEGG or MetaCyc, so a group may be only a fragment of its pathway.

1. Calcium transport via ABC system (CA2abc), EC 3.6.3.8
   ATP [cytosol] + H2O [cytosol] + Calcium [extracellular space] → ADP [cytosol] + Calcium [cytosol] + H+ [cytosol] + Phosphate [cytosol]
   Genes: HGPG_RS00240

2. Formate dehydrogenase (quinone-8: 2 protons) (FDH2), EC 1.2.2.1
   Formate [cytosol] + 3 H+ [cytosol] + Ubiquinone-8 [cytosol] → CO2 [cytosol] + Ubiquinol-8 [cytosol] + 2 H+ [extracellular space]

3. Thioredoxin reductase (NADPH) (TRDR), EC 1.8.1.9
   H+ + NADPH + Oxidized thioredoxin → NADP+ + Reduced thioredoxin  (cytosol)
   Genes: HGPG_RS00975 or HGPG_RS04790 or HGPG_RS04795 or ahpF or trxB

Genes: HGPG_RS00240, HGPG_RS00975, HGPG_RS04790, HGPG_RS04795, ahpF, trxB